A KEGG organism pathway
Organism: Chlamydia psittaci MN (Prokaryotes > Bacteria > Chlamydiota > Chlamydia)
The steps and any description are KEGG's general ones. This genome's genes are matched to them by orthology.

[Reactions]
Cys-Gly => Glycine + L-Cysteine. Cys-Gly + H2O <=> L-Cysteine + Glycine (R00899, EC 3.4.11.1). Catalysed by leucyl aminopeptidase: B599_0445.
R-S-Cysteinylglycine => S-Substituted L-cysteine + Glycine. R-S-Cysteinylglycine + H2O <=> S-Substituted L-cysteine + Glycine (R04951, EC 3.4.11.1). Catalysed by leucyl aminopeptidase: B599_0445.
NADP+ => NADPH. 6-Phospho-D-gluconate + NADP+ <=> D-Ribulose 5-phosphate + CO2 + NADPH + H+ (R01528, EC 1.1.1.44). Catalysed by 6-phosphogluconate dehydrogenase: gnd (B599_0471).
NADP+ => NADPH. beta-D-Glucose 6-phosphate + NADP+ <=> D-Glucono-1,5-lactone 6-phosphate + NADPH + H+ (R02736, EC 1.1.1.363, 1.1.1.49). Catalysed by glucose-6-phosphate 1-dehydrogenase: zwf (B599_0585).

Name of this pathway: Glutathione metabolism - Chlamydia psittaci MN
KEGG pathway cpsi00480
Class: Metabolism > Metabolism of other amino acids
